Path2Models BMID000000141873: Synthesis and degradation of ketone bodies
Organism: Staphylococcus aureus subsp. aureus M013
2 reactions and 3 genes.
The model assigns no subsystems; reactions are grouped by the KEGG pathway of their KEGG reaction, so a group may be only a fragment of its pathway. Arrows are two-way because the pipeline did not curate directions.

reaction | equation | compartment | EC | gene rule | PMID
MNXR2982_i: acetyl-CoA:acetoacetyl-CoA C-acetyltransferase (thioester-hydrolysing, carboxymethyl-forming) | H(+) + CoA + (3S)-3-hydroxy-3-methylglutaryl-CoA(5-) <=> acetoacetyl-CoA(4-) + H2O + acetyl-CoA(4-) | intracellular | 2.3.3.10, 4.1.3.5 | M013TW_2518 | -
MNXR341_i: Acetyl-CoA:acetyl-CoA C-acetyltransferase | CoA + acetoacetyl-CoA(4-) <=> 2 acetyl-CoA(4-) | intracellular | 2.3.1.16, 2.3.1.9 | M013TW_0333 or M013TW_0563 | -

Genes: M013TW_0333, M013TW_0563, M013TW_2518